871665.38 (emmamglass/ProbioticsAndWomensHealth): Lysine biosynthesis
Organism: Blautia faecis
15 reactions and 25 genes.
The model file names no subsystems; reactions are grouped by the subsystem or pathway that their identifiers have in BiGG, VMH, KEGG or MetaCyc, so a group may be only a fragment of its pathway.
The model names genes by KEGG entries, such as rum:CK1_38700. These are probably homologs, not this organism's own genes.

1. N-Succinyl-LL-2,6-diaminoheptanedioate amidohydrolase (rxn01973_c), EC 3.5.1.18
   N-Succinyl-L-2,6-diaminopimelate + H2O <=> Succinate + LL-2,6-Diaminopimelate  (cytosol)
   Genes: rum:CK1_38700 or sso:SSO1538 or psab:PSAB_21170

2. DAPE (rxn27789_c), EC 5.1.1.7
   LL-2,6-Diaminopimelate <=> meso-2,6-Diaminopimelate  (cytosol)
   Genes: rob:CK5_15680 or rum:CK1_22910

3. Udp-N-Acetylmuramoyl-L-Alanyl-D-Glutamate:(L)-Meso-2,6-Diaminoheptanedioate Gamma-Ligase (Adp-Forming) (rxn02011_c), EC 6.3.2.13
   meso-2,6-Diaminopimelate + UDP-N-acetylmuramoyl-L-alanyl-D-glutamate + ATP => UDP-N-acetylmuramoyl-L-alanyl-D-gamma-glutamyl-meso-2-6-diaminopimelate + ADP + Phosphate + H+  (cytosol)
   Genes: blab:EYS05_09320 or esi:Exig_1830

4. UDP-N-acetylmuramoyl-L-alanyl-D-glutamyl-meso-2,6-diaminopimeloyl-D-alanyl-D-alanine synthetase (rxn13914_c), EC 6.3.2.10, 6.3.2.15
   Ala-Ala + ATP + UDP-N-acetylmuramoyl-L-alanyl-D-gamma-glutamyl-meso-2-6-diaminopimelate <=> ADP + Phosphate + H+ + UDP-N-acetylmuramoyl-L-alanyl-D-glutamyl-6-carboxy-L-lysyl-D-alanyl- D-alanine  (cytosol)
   Genes: dsf:UWK_01734 or halk:CUU95_12670 or slac:SKTS_14590 or rob:CK5_15220

5. meso-2,6-diaminoheptanedioate:NADP+ oxidoreductase (deaminating) (rxn01991_c), EC 1.4.1.16
   H2O + NADP + meso-2,6-Diaminopimelate <=> L-2-Amino-6-oxopimelate + NADPH + NH3 + H+  (cytosol)
   Genes: rob:CK5_18050

6. DAP-decarboxylase (rxn27788_c), EC 4.1.1.20
   H+ + meso-2,6-Diaminopimelate => CO2 + L-Lysine  (cytosol)
   Genes: blab:EYS05_16575 or caer:CSV91_01285

7. LysW-gamma-L-lysine carboxypeptidase (rxn16621_c), EC 3.5.1.ai
   C-terminal-gamma-L-glutamyl-L-lysine group + H2O <=> L-Lysine + C-terminal L-glutamo group(2-)  (cytosol)
   Genes: nic:DSQ20_07945

8. N6-(L-1,3-Dicarboxypropyl)-L-Lysine:Nad+ Oxidoreductase (L-Lysine-Forming) (rxn00510_c), EC 1.5.1.7
   Saccharopine + H2O + NAD <=> NADH + 2-Oxoglutarate + L-Lysine + H+  (cytosol)
   Genes: blab:EYS05_12810

9. N-Succinyl-L-2,6-Diaminoheptanedioate:2-Oxoglutarate Amino-Transferase (rxn03087_c), EC 2.6.1.17
   N-Succinyl-L-2,6-diaminopimelate + 2-Oxoglutarate <=> N-Succinyl-L-2-amino-6-oxopimelate + L-Glutamate  (cytosol)
   Genes: rum:CK1_21260

10. 2-Aminoadipic Aminotransferase (rxn17384_c), EC 2.6.1.39
   L-2-Aminoadipate + 2-Oxoglutarate <=> 2-Oxoadipate + L-Glutamate  (cytosol)
   Genes: mas:Mahau_2250 or boa:Bovatus_02363 or eac:EAL2_c09840 or clj:CLJU_c29430

11. Succinyl-Coa:2,3,4,5-Tetrahydropyridine-2,6-Dicarboxylate N-Succinyltransferase (rxn03031_c), EC 2.3.1.117
   H2O + Succinyl-CoA + tetrahydrodipicolinate <=> N-Succinyl-L-2-amino-6-oxopimelate + CoA  (cytosol)

12. Ll-Dap Aminotransferase (rxn24414_c), EC 2.6.1.83
   2-Oxoglutarate + LL-2,6-Diaminopimelate => H2O + L-Glutamate + H+ + tetrahydrodipicolinate  (cytosol)
   Genes: blab:EYS05_00690 or rum:CK1_12060

13. (S)-2,3,4,5-tetrahydropyridine-2,6-dicarboxylate:NAD(P)+ oxidoreductase (rxn27816_c), EC 1.3.1.26
   tetrahydrodipicolinate + NAD <=> Dihydrodipicolinate + NADH + H+  (cytosol)
   Genes: rum:CK1_24380

14. (S)-2,3,4,5-tetrahydropyridine-2,6-dicarboxylate:NAD(P)+ oxidoreductase (rxn27815_c), EC 1.3.1.26
   NADP + tetrahydrodipicolinate <=> NADPH + H+ + Dihydrodipicolinate  (cytosol)
   Genes: rum:CK1_24380

15. N6-Acetyl-LL-2,6-diaminoheptanedioate amidohydrolase (rxn01972_c), EC 3.5.1.47
   N-acetyl-LL-2,6-diaminopimelate + H2O <=> LL-2,6-Diaminopimelate + Acetate  (cytosol)
   Genes: lgs:LEGAS_0744

Genes: blab:EYS05_09320, esi:Exig_1830, rum:CK1_21260, rum:CK1_38700, sso:SSO1538, psab:PSAB_21170, mas:Mahau_2250, boa:Bovatus_02363, eac:EAL2_c09840, clj:CLJU_c29430, dsf:UWK_01734, halk:CUU95_12670, slac:SKTS_14590, rob:CK5_15220, nic:DSQ20_07945, rum:CK1_24380, rob:CK5_18050, rob:CK5_15680, rum:CK1_22910, blab:EYS05_00690, rum:CK1_12060, blab:EYS05_12810, blab:EYS05_16575, caer:CSV91_01285, lgs:LEGAS_0744